Arachidonic acid metabolism in Homo sapiens
Subsystem of blankName (saracardoso/Metabolic_Models), a genome-scale metabolic model of Homo sapiens. It holds 118 reactions and 107 genes.

1. MAR00931, EC 1.14.14.1
   arachidonate + H+ + NADPH + O2 → 7-HETE + H2O + NADP+  (cytosol)
   Genes: CYP3A43 or CYP2D6 or CYP3A5 or CYP2C18 or CYP2E1 or CYP2J2 or CYP19A1 or CYP1B1 or CYP2C9 or CYP2C8 or CYP1A1 or CYP1A2 or CYP4B1 or CYP2U1 or CYP3A4 or CYP3A7 or CYP2C19 or CYP2S1 or CYP4F11 or CYP4Z1 or CYP4F12 or CYP4X1 or CYP4F8 or CYP2B6 or CYP2F1 or CYP2A13 or CYP2A7 or CYP2A6 or CYP3A7-CYP3A51P

2. MAR00932, EC 1.14.14.1
   arachidonate + H+ + NADPH + O2 → 8-HETE + H2O + NADP+  (cytosol)
   Genes: CYP3A43 or CYP2D6 or CYP3A5 or CYP2C18 or CYP2E1 or CYP2J2 or CYP19A1 or CYP1B1 or CYP2C9 or CYP2C8 or CYP1A1 or CYP1A2 or CYP4B1 or CYP2U1 or CYP3A4 or CYP3A7 or CYP2C19 or CYP2S1 or CYP4F11 or CYP4Z1 or CYP4F12 or CYP4X1 or CYP4F8 or CYP2B6 or CYP2F1 or CYP2A13 or CYP2A7 or CYP2A6 or CYP3A7-CYP3A51P

3. MAR00933, EC 1.14.14.1
   arachidonate + H+ + NADPH + O2 → 9-HETE + H2O + NADP+  (cytosol)
   Genes: CYP3A43 or CYP2D6 or CYP3A5 or CYP2C18 or CYP2E1 or CYP2J2 or CYP19A1 or CYP1B1 or CYP2C9 or CYP2C8 or CYP1A1 or CYP1A2 or CYP4B1 or CYP2U1 or CYP3A4 or CYP3A7 or CYP2C19 or CYP2S1 or CYP4F11 or CYP4Z1 or CYP4F12 or CYP4X1 or CYP4F8 or CYP2B6 or CYP2F1 or CYP2A13 or CYP2A7 or CYP2A6 or CYP3A7-CYP3A51P

4. MAR00934, EC 1.14.14.1
   arachidonate + H+ + NADPH + O2 → 10-HETE + H2O + NADP+  (cytosol)
   Genes: CYP3A43 or CYP2D6 or CYP3A5 or CYP2C18 or CYP2E1 or CYP2J2 or CYP19A1 or CYP1B1 or CYP2C9 or CYP2C8 or CYP1A1 or CYP1A2 or CYP4B1 or CYP2U1 or CYP3A4 or CYP3A7 or CYP2C19 or CYP2S1 or CYP4F11 or CYP4Z1 or CYP4F12 or CYP4X1 or CYP4F8 or CYP2B6 or CYP2F1 or CYP2A13 or CYP2A7 or CYP2A6 or CYP3A7-CYP3A51P Closed in the default model.

5. MAR00935, EC 1.14.14.1
   arachidonate + H+ + NADPH + O2 → 11-HETE + H2O + NADP+  (cytosol)
   Genes: CYP3A43 or CYP2D6 or CYP3A5 or CYP2C18 or CYP2E1 or CYP2J2 or CYP19A1 or CYP1B1 or CYP2C9 or CYP2C8 or CYP1A1 or CYP1A2 or CYP4B1 or CYP2U1 or CYP3A4 or CYP3A7 or CYP2C19 or CYP2S1 or CYP4F11 or CYP4Z1 or CYP4F12 or CYP4X1 or CYP4F8 or CYP2B6 or CYP2F1 or CYP2A13 or CYP2A7 or CYP2A6 or CYP3A7-CYP3A51P

6. MAR00936, EC 1.14.14.1
   arachidonate + H+ + NADPH + O2 → 13-HETE + H2O + NADP+  (cytosol)
   Genes: CYP3A43 or CYP2D6 or CYP3A5 or CYP2C18 or CYP2E1 or CYP2J2 or CYP19A1 or CYP1B1 or CYP2C9 or CYP2C8 or CYP1A1 or CYP1A2 or CYP4B1 or CYP2U1 or CYP3A4 or CYP3A7 or CYP2C19 or CYP2S1 or CYP4F11 or CYP4Z1 or CYP4F12 or CYP4X1 or CYP4F8 or CYP2B6 or CYP2F1 or CYP2A13 or CYP2A7 or CYP2A6 or CYP3A7-CYP3A51P

7. MAR00937, EC 1.14.14.1
   arachidonate + H+ + NADPH + O2 → 16(R)-HETE + H2O + NADP+  (cytosol)
   Genes: CYP3A43 or CYP2D6 or CYP3A5 or CYP2C18 or CYP2E1 or CYP2J2 or CYP19A1 or CYP1B1 or CYP2C9 or CYP2C8 or CYP1A1 or CYP1A2 or CYP4B1 or CYP2U1 or CYP3A4 or CYP3A7 or CYP2C19 or CYP2S1 or CYP4F11 or CYP4Z1 or CYP4F12 or CYP4X1 or CYP4F8 or CYP2B6 or CYP2F1 or CYP2A13 or CYP2A7 or CYP2A6

8. MAR00938, EC 1.14.14.1
   arachidonate + H+ + NADPH + O2 → 17-HETE + H2O + NADP+  (cytosol)
   Genes: CYP3A43 or CYP2D6 or CYP3A5 or CYP2C18 or CYP2E1 or CYP2J2 or CYP19A1 or CYP1B1 or CYP2C9 or CYP2C8 or CYP1A1 or CYP1A2 or CYP4B1 or CYP2U1 or CYP3A4 or CYP3A7 or CYP2C19 or CYP2S1 or CYP4F11 or CYP4Z1 or CYP4F12 or CYP4X1 or CYP4F8 or CYP2B6 or CYP2F1 or CYP2A13 or CYP2A7 or CYP2A6 or CYP3A7-CYP3A51P

9. MAR00939, EC 1.14.14.1
   arachidonate + H+ + NADPH + O2 → 18-HETE + H2O + NADP+  (cytosol)
   Genes: CYP3A43 or CYP2D6 or CYP3A5 or CYP2C18 or CYP2E1 or CYP2J2 or CYP19A1 or CYP1B1 or CYP2C9 or CYP2C8 or CYP1A1 or CYP1A2 or CYP4B1 or CYP2U1 or CYP3A4 or CYP3A7 or CYP2C19 or CYP2S1 or CYP4F11 or CYP4Z1 or CYP4F12 or CYP4X1 or CYP4F8 or CYP2B6 or CYP2F1 or CYP2A13 or CYP2A7 or CYP2A6 or CYP3A7-CYP3A51P

10. MAR00940, EC 1.14.14.1
   arachidonate + H+ + NADPH + O2 → 19(S)-HETE + H2O + NADP+  (cytosol)
   Genes: CYP3A43 or CYP2D6 or CYP3A5 or CYP2C18 or CYP2E1 or CYP2J2 or CYP19A1 or CYP1B1 or CYP2C9 or CYP2C8 or CYP1A1 or CYP1A2 or CYP4B1 or CYP2U1 or CYP3A4 or CYP3A7 or CYP2C19 or CYP2S1 or CYP4F11 or CYP4Z1 or CYP4F12 or CYP4X1 or CYP4F8 or CYP2B6 or CYP2F1 or CYP2A13 or CYP2A7 or CYP2A6

11. MAR00941, EC 1.14.15.3
   arachidonate + H+ + NADPH + O2 → 20-hydroxy-arachidonate + H2O + NADP+  (cytosol)
   Genes: CYP4A22 or CYP4A11 Closed in the default model.

12. MAR00942, EC 1.14.14.1
   arachidonate + H+ + NADPH + O2 → 5,6-EET + H2O + NADP+  (cytosol)
   Genes: CYP3A43 or CYP2D6 or CYP3A5 or CYP2C18 or CYP2E1 or CYP2J2 or CYP19A1 or CYP1B1 or CYP2C9 or CYP2C8 or CYP1A1 or CYP1A2 or CYP4B1 or CYP2U1 or CYP3A4 or CYP3A7 or CYP2C19 or CYP2S1 or CYP4F11 or CYP4Z1 or CYP4F12 or CYP4X1 or CYP4F8 or CYP2B6 or CYP2F1 or CYP2A13 or CYP2A7 or CYP2A6 Closed in the default model.

13. MAR00945, EC 3.3.2.9, 3.3.2.10
   5,6-EET + H2O → 5,6-DHET  (cytosol)
   Genes: EPHX2 or EPHX1

14. MAR00943, EC 1.14.14.1
   arachidonate + FADH2 + O2 → 5,6-EET + FAD + H2O  (cytosol)
   Genes: CYP3A43 or CYP2D6 or CYP3A5 or CYP2C18 or CYP2E1 or CYP2J2 or CYP19A1 or CYP1B1 or CYP2C9 or CYP2C8 or CYP1A1 or CYP1A2 or CYP4B1 or CYP2U1 or CYP3A4 or CYP3A7 or CYP2C19 or CYP2S1 or CYP4F11 or CYP4Z1 or CYP4F12 or CYP4X1 or CYP4F8 or CYP2B6 or CYP2F1 or CYP2A13 or CYP2A7 or CYP2A6 or CYP3A7-CYP3A51P
   Evidence: PMID 8651708 Closed in the default model.

15. MAR00944, EC 1.14.14.1
   arachidonate + FADH2 + O2 → 5,6-EET + FAD + H2O  (endoplasmic reticulum)
   Genes: CYP3A43 or CYP2D6 or CYP3A5 or CYP2C18 or CYP2E1 or CYP2J2 or CYP19A1 or CYP1B1 or CYP2C9 or CYP2C8 or CYP1A1 or CYP1A2 or CYP4B1 or CYP2U1 or CYP3A4 or CYP3A7 or CYP2C19 or CYP2S1 or CYP4F11 or CYP4Z1 or CYP4F12 or CYP4X1 or CYP4F8 or CYP2B6 or CYP2F1 or CYP2A13 or CYP2A7 or CYP2A6 or CYP3A7-CYP3A51P
   Evidence: PMID 8651708

16. MAR00946, EC 1.14.14.1
   arachidonate + H+ + NADPH + O2 → 8,9-EET + H2O + NADP+  (cytosol)
   Genes: CYP3A43 or CYP2D6 or CYP3A5 or CYP2C18 or CYP2E1 or CYP2J2 or CYP19A1 or CYP1B1 or CYP2C9 or CYP2C8 or CYP1A1 or CYP1A2 or CYP4B1 or CYP2U1 or CYP3A4 or CYP3A7 or CYP2C19 or CYP2S1 or CYP4F11 or CYP4Z1 or CYP4F12 or CYP4X1 or CYP4F8 or CYP2B6 or CYP2F1 or CYP2A13 or CYP2A7 or CYP2A6 Closed in the default model.

17. MAR00949, EC 3.3.2.9, 3.3.2.10
   8,9-EET + H2O → 8,9-DHET  (cytosol)
   Genes: EPHX2 or EPHX1

18. MAR00947, EC 1.14.14.1
   arachidonate + FADH2 + O2 → 8,9-EET + FAD + H2O  (cytosol)
   Genes: CYP3A43 or CYP2D6 or CYP3A5 or CYP2C18 or CYP2E1 or CYP2J2 or CYP19A1 or CYP1B1 or CYP2C9 or CYP2C8 or CYP1A1 or CYP1A2 or CYP4B1 or CYP2U1 or CYP3A4 or CYP3A7 or CYP2C19 or CYP2S1 or CYP4F11 or CYP4Z1 or CYP4F12 or CYP4X1 or CYP4F8 or CYP2B6 or CYP2F1 or CYP2A13 or CYP2A7 or CYP2A6 or CYP3A7-CYP3A51P
   Evidence: PMID 8651708 Closed in the default model.

19. MAR00948, EC 1.14.14.1
   arachidonate + FADH2 + O2 → 8,9-EET + FAD + H2O  (endoplasmic reticulum)
   Genes: CYP3A43 or CYP2D6 or CYP3A5 or CYP2C18 or CYP2E1 or CYP2J2 or CYP19A1 or CYP1B1 or CYP2C9 or CYP2C8 or CYP1A1 or CYP1A2 or CYP4B1 or CYP2U1 or CYP3A4 or CYP3A7 or CYP2C19 or CYP2S1 or CYP4F11 or CYP4Z1 or CYP4F12 or CYP4X1 or CYP4F8 or CYP2B6 or CYP2F1 or CYP2A13 or CYP2A7 or CYP2A6 or CYP3A7-CYP3A51P
   Evidence: PMID 8651708

20. MAR00950, EC 1.14.14.1
   arachidonate + H+ + NADPH + O2 → 11,12-EET + H2O + NADP+  (cytosol)
   Genes: CYP3A43 or CYP2D6 or CYP3A5 or CYP2C18 or CYP2E1 or CYP2J2 or CYP19A1 or CYP1B1 or CYP2C9 or CYP2C8 or CYP1A1 or CYP1A2 or CYP4B1 or CYP2U1 or CYP3A4 or CYP3A7 or CYP2C19 or CYP2S1 or CYP4F11 or CYP4Z1 or CYP4F12 or CYP4X1 or CYP4F8 or CYP2B6 or CYP2F1 or CYP2A13 or CYP2A7 or CYP2A6 Closed in the default model.

21. MAR00953, EC 3.3.2.9, 3.3.2.10
   11,12-EET + H2O → 11,12-DHET  (cytosol)
   Genes: EPHX2 or EPHX1

22. MAR01065, EC 1.1.1.35, 1.3.3.6, 2.3.1.154, 2.3.1.16, 3.1.2.2, 4.2.1.17, 5.1.99.4, 6.2.1.-
   11,12-EET + ATP + CoA + 2 H2O + NAD+ + O2 → 9,10-epoxy-(6Z,12Z)-octadecadienoic acid + acetyl-CoA + AMP + H2O2 + NADH + PPi  (cytosol)
   Genes: ACAA1 or HSD17B10 or HADHA or ACOX3 or ACOT7 or ACOT8 or ACOT2 or ECHS1 or SLC27A1 or HSD17B4 or BAAT or HADHB or HADH or SLC27A2 or SLC27A3 or AASDH or ACOX1 or ACSF2 or SLC27A4 or ACAA2 or ACSF3 or ACOT4 or ACOT1 or AMACR

23. MAR01066, EC 1.1.1.35, 1.3.3.6, 2.3.1.154, 2.3.1.16, 3.1.2.2, 4.2.1.17, 5.1.99.4, 6.2.1.-
   9,10-epoxy-(6Z,12Z)-octadecadienoic acid + ATP + CoA + 2 H2O + NAD+ + O2 → 7,8-epoxy-(4Z,10Z)-hexadecadienoic acid + acetyl-CoA + AMP + 2 H+ + H2O2 + NADH + PPi  (cytosol)
   Genes: ACAA1 or HSD17B10 or HADHA or ACOX3 or ACOT7 or ACOT8 or ACOT2 or ECHS1 or SLC27A1 or HSD17B4 or BAAT or HADHB or HADH or SLC27A2 or SLC27A3 or AASDH or ACOX1 or ACSF2 or SLC27A4 or ACAA2 or ACSF3 or ACOT4 or ACOT1 or AMACR

24. MAR01067, EC 1.1.1.35, 1.3.3.6, 2.3.1.154, 2.3.1.16, 3.1.2.2, 4.2.1.17, 5.1.99.4, 6.2.1.-
   7,8-epoxy-(4Z,10Z)-hexadecadienoic acid + ATP + CoA + 2 H2O + NAD+ + O2 → 5,6-epoxy-(8Z)-tetradecenoic acid + acetyl-CoA + AMP + H2O2 + NADH + PPi  (cytosol)
   Genes: ACAA1 or HSD17B10 or HADHA or ACOX3 or ACOT7 or ACOT8 or ACOT2 or ECHS1 or SLC27A1 or HSD17B4 or BAAT or HADHB or HADH or SLC27A2 or SLC27A3 or AASDH or ACOX1 or ACSF2 or SLC27A4 or ACAA2 or ACSF3 or ACOT4 or ACOT1 or AMACR

25. MAR00951, EC 1.14.14.1
   arachidonate + FADH2 + O2 → 11,12-EET + FAD + H2O  (cytosol)
   Genes: CYP3A43 or CYP2D6 or CYP3A5 or CYP2C18 or CYP2E1 or CYP2J2 or CYP19A1 or CYP1B1 or CYP2C9 or CYP2C8 or CYP1A1 or CYP1A2 or CYP4B1 or CYP2U1 or CYP3A4 or CYP3A7 or CYP2C19 or CYP2S1 or CYP4F11 or CYP4Z1 or CYP4F12 or CYP4X1 or CYP4F8 or CYP2B6 or CYP2F1 or CYP2A13 or CYP2A7 or CYP2A6 or CYP3A7-CYP3A51P
   Evidence: PMID 8651708 Closed in the default model.

26. MAR00954, EC 1.14.14.1
   arachidonate + H+ + NADPH + O2 → 14,15-EET + H2O + NADP+  (cytosol)
   Genes: CYP3A43 or CYP2D6 or CYP3A5 or CYP2C18 or CYP2E1 or CYP2J2 or CYP19A1 or CYP1B1 or CYP2C9 or CYP2C8 or CYP1A1 or CYP1A2 or CYP4B1 or CYP2U1 or CYP3A4 or CYP3A7 or CYP2C19 or CYP2S1 or CYP4F11 or CYP4Z1 or CYP4F12 or CYP4X1 or CYP4F8 or CYP2B6 or CYP2F1 or CYP2A13 or CYP2A7 or CYP2A6 Closed in the default model.

27. MAR00957, EC 3.3.2.9, 3.3.2.10
   14,15-EET + H2O → 14,15-DHET  (cytosol)
   Genes: EPHX2 or EPHX1

28. MAR01068, EC 1.1.1.35, 1.3.3.6, 2.3.1.154, 2.3.1.16, 3.1.2.2, 4.2.1.17, 5.1.99.4, 6.2.1.-
   14,15-EET + ATP + CoA + 2 H2O + NAD+ + O2 → 12,13-epoxy-(6Z,9Z)-octadecadienoic acid + acetyl-CoA + AMP + H2O2 + NADH + PPi  (cytosol)
   Genes: ACAA1 or HSD17B10 or HADHA or ACOX3 or ACOT7 or ACOT8 or ACOT2 or ECHS1 or SLC27A1 or HSD17B4 or BAAT or HADHB or HADH or SLC27A2 or SLC27A3 or AASDH or ACOX1 or ACSF2 or SLC27A4 or ACAA2 or ACSF3 or ACOT4 or ACOT1 or AMACR

29. MAR01069, EC 1.1.1.35, 1.3.3.6, 2.3.1.154, 2.3.1.16, 3.1.2.2, 4.2.1.17, 5.1.99.4, 6.2.1.-
   12,13-epoxy-(6Z,9Z)-octadecadienoic acid + ATP + CoA + 2 H2O + NAD+ + O2 → 10,11-epoxy-(4Z,7Z)-hexadecadienoic acid + acetyl-CoA + AMP + 2 H+ + H2O2 + NADH + PPi  (cytosol)
   Genes: ACAA1 or HSD17B10 or HADHA or ACOX3 or ACOT7 or ACOT8 or ACOT2 or ECHS1 or SLC27A1 or HSD17B4 or BAAT or HADHB or HADH or SLC27A2 or SLC27A3 or AASDH or ACOX1 or ACSF2 or SLC27A4 or ACAA2 or ACSF3 or ACOT4 or ACOT1 or AMACR

30. MAR01070, EC 1.1.1.35, 1.3.3.6, 2.3.1.154, 2.3.1.16, 3.1.2.2, 4.2.1.17, 5.1.99.4, 6.2.1.-
   10,11-epoxy-(4Z,7Z)-hexadecadienoic acid + ATP + CoA + H+ + 2 H2O + NAD+ + O2 → 8,9-epoxy-(5Z)-tetradecenoic acid + acetyl-CoA + AMP + H2O2 + NADH + PPi  (cytosol)
   Genes: ACAA1 or HSD17B10 or HADHA or ACOX3 or ACOT7 or ACOT8 or ACOT2 or ECHS1 or SLC27A1 or HSD17B4 or BAAT or HADHB or HADH or SLC27A2 or SLC27A3 or AASDH or ACOX1 or ACSF2 or SLC27A4 or ACAA2 or ACSF3 or ACOT4 or ACOT1 or AMACR

31. MAR00955, EC 1.14.14.1
   arachidonate + FADH2 + O2 → 14,15-EET + FAD + H2O  (cytosol)
   Genes: CYP3A43 or CYP2D6 or CYP3A5 or CYP2C18 or CYP2E1 or CYP2J2 or CYP19A1 or CYP1B1 or CYP2C9 or CYP2C8 or CYP1A1 or CYP1A2 or CYP4B1 or CYP2U1 or CYP3A4 or CYP3A7 or CYP2C19 or CYP2S1 or CYP4F11 or CYP4Z1 or CYP4F12 or CYP4X1 or CYP4F8 or CYP2B6 or CYP2F1 or CYP2A13 or CYP2A7 or CYP2A6 or CYP3A7-CYP3A51P
   Evidence: PMID 8651708 Closed in the default model.

32. MAR00956, EC 1.14.14.1
   arachidonate + FADH2 + O2 → 14,15-EET + FAD + H2O  (endoplasmic reticulum)
   Genes: CYP3A43 or CYP2D6 or CYP3A5 or CYP2C18 or CYP2E1 or CYP2J2 or CYP19A1 or CYP1B1 or CYP2C9 or CYP2C8 or CYP1A1 or CYP1A2 or CYP4B1 or CYP2U1 or CYP3A4 or CYP3A7 or CYP2C19 or CYP2S1 or CYP4F11 or CYP4Z1 or CYP4F12 or CYP4X1 or CYP4F8 or CYP2B6 or CYP2F1 or CYP2A13 or CYP2A7 or CYP2A6 or CYP3A7-CYP3A51P
   Evidence: PMID 8651708

33. MAR00958, EC 1.13.11.34
   arachidonate + O2 → 5(S)-HPETE  (cytosol)
   Genes: ALOX5
   Evidence: PMID 3118366, 3164719, 3006030 Closed in the default model.

34. MAR00959, EC 1.13.11.34
   5(S)-HPETE → H2O + leukotriene A4  (cytosol)
   Genes: ALOX5
   Evidence: PMID 3164719, 3118366, 3006030 Closed in the default model.

35. MAR00960, EC 1.11.1.9
   5(S)-HPETE + 2 GSH → 5(S)-HETE + GSSG + H2O  (cytosol)
   Genes: GPX7 or PRDX6 or GPX8 or GPX4 or GPX2 or GPX6 or GPX3 or GPX5 or GPX1 Closed in the default model.

36. MAR00961, EC 1.13.11.31
   5(S)-HETE + 2 H+ + O2 → H2O + leukotriene B4  (cytosol)
   Genes: ALOX12
   Evidence: PMID 1326548, 7929234

37. Carbonyl Reductase (NADPH), EC 1.1.1.184
   leukotriene B4 + NADP+ → 5-oxo-12-HETE + H+ + NADPH  (cytosol)
   Genes: CBR1 or CBR3
   Evidence: PMID 1326548, 7929234 Closed in the default model.

38. MAR00979
   5-oxo-12-HETE ⇌ 5-oxo-6-trans-LTB4  (cytosol)
   Evidence: PMID 1326548, 7929234

39. Leukotriene-B4 20-Monooxygenase, EC 1.14.13.30
   H+ + leukotriene B4 + NADPH + O2 → 5,12,20-TriHETE + H2O + NADP+  (cytosol)
   Evidence: PMID 10224163, 2377602, 9837935

40. MAR00969, EC 1.14.13.30
   5(S)-HETE + H+ + NADPH + O2 → 20-hydroxy-5S-HETE + H2O + NADP+  (cytosol)
   Genes: CYP4F11 or CYP4F22 or CYP4F2 or CYP4F8 or CYP4F3
   Evidence: PMID 7929234, 1326548

41. MAR00971, EC 1.13.11.34
   5(S)-HETE + 2 H+ + O2 → 5,15-DiHETE + H2O  (cytosol)
   Genes: ALOX5
   Evidence: PMID 1326548, 7929234

42. MAR00973, EC 1.1.1.184
   5(S)-HETE + NADP+ ⇌ 5-oxo-ETE + H+ + NADPH  (cytosol)
   Genes: DHRS4 or CBR1 or CBR3
   Evidence: PMID 1326548, 7929234

43. MAR00976, EC 1.13.11.31
   5-oxo-ETE + 2 H+ + O2 → 5-oxo-12-HETE + H2O  (cytosol)
   Genes: ALOX12
   Evidence: PMID 7929234, 1326548

44. Arachidonate 12-Lipoxygenase, EC 1.13.11.31
   2 5-oxo-ETE + O2 → 2 5-oxo-12-HETE  (cytosol)
   Genes: ALOX12
   Evidence: PMID 1326548, 7929234 Closed in the default model.

45. MAR00963, EC 1.11.1.9
   5(S)-HPETE + 2 GSH → 5(S)-HETE + GSSG + H2O  (mitochondria)
   Genes: GPX7 or PRDX6 or GPX8 or GPX4 or GPX2 or GPX6 or GPX3 or GPX5 or GPX1

46. MAR00964, EC 1.13.11.31
   5(S)-HETE + 2 H+ + O2 → H2O + leukotriene B4  (mitochondria)
   Genes: ALOX12
   Evidence: PMID 1326548, 7929234 Closed in the default model.

47. Carbonyl Reductase (NADPH), EC 1.1.1.184
   leukotriene B4 + NADP+ ⇌ H+ + NADPH + 5-oxo-12-HETE  (mitochondria)
   Genes: DHRS4
   Evidence: PMID 1326548, 7929234

48. Carbonyl Reductase (NADPH), EC 1.1.1.184
   5(S)-HETE + NADP+ ⇌ H+ + NADPH + 5-oxo-ETE  (mitochondria)
   Genes: DHRS4
   Evidence: PMID 1326548, 7929234

49. Arachidonate 12-Lipoxygenase, EC 1.13.11.31
   O2 + 2 5-oxo-ETE → 2 5-oxo-12-HETE  (mitochondria)
   Evidence: PMID 1326548, 7929234

50. MAR00967, EC 1.13.11.31
   5(S)-HETE + 2 H+ + O2 → H2O + leukotriene B4  (endoplasmic reticulum)
   Genes: ALOX12
   Evidence: PMID 1326548, 7929234 Closed in the default model.

51. MAR00980, EC 1.1.1.184
   5,12-DiHETE + NADP+ → 5-oxo-12-HETE + H+ + NADPH  (cytosol)
   Genes: DHRS4 or CBR1 or CBR3
   Evidence: PMID 7929234, 1326548 Closed in the default model.

52. MAR00981, EC 1.14.13.30
   5,12-DiHETE + H+ + NADPH + O2 → 5,12,20-TriHETE + H2O + NADP+  (cytosol)
   Genes: CYP4F11 or CYP4F22 or CYP4F2 or CYP4F8 or CYP4F3
   Evidence: PMID 9837935, 2377602, 10224163 Closed in the default model.

53. MAR00983, EC 1.13.11.33
   arachidonate + O2 → 15(S)-HPETE  (cytosol)
   Genes: ALOX15 or ALOX15B Closed in the default model.

54. MAR00991, EC 1.14.14.1
   15(S)-HPETE ⇌ 15H-11,12-EETA  (cytosol)
   Genes: CYP3A43 or CYP2D6 or CYP3A5 or CYP2C18 or CYP2E1 or CYP2J2 or CYP19A1 or CYP1B1 or CYP2C9 or CYP2C8 or CYP1A1 or CYP1A2 or CYP4B1 or CYP2U1 or CYP3A4 or CYP3A7 or CYP2C19 or CYP2S1 or CYP4F11 or CYP4Z1 or CYP4F12 or CYP4X1 or CYP4F8 or CYP2B6 or CYP2F1 or CYP2A13 or CYP2A7 or CYP2A6

55. MAR00992, EC 1.14.14.1
   11,12,15-THETA ⇌ 15H-11,12-EETA + H2O  (cytosol)
   Genes: CYP3A43 or CYP2D6 or CYP3A5 or CYP2C18 or CYP2E1 or CYP2J2 or CYP19A1 or CYP1B1 or CYP2C9 or CYP2C8 or CYP1A1 or CYP1A2 or CYP4B1 or CYP2U1 or CYP3A4 or CYP3A7 or CYP2C19 or CYP2S1 or CYP4F11 or CYP4Z1 or CYP4F12 or CYP4X1 or CYP4F8 or CYP2B6 or CYP2F1 or CYP2A13 or CYP2A7 or CYP2A6

56. MAR00993, EC 1.14.14.1
   11h-14,15-EETA ⇌ 15(S)-HPETE  (cytosol)
   Genes: CYP3A43 or CYP2D6 or CYP3A5 or CYP2C18 or CYP2E1 or CYP2J2 or CYP19A1 or CYP1B1 or CYP2C9 or CYP2C8 or CYP1A1 or CYP1A2 or CYP4B1 or CYP2U1 or CYP3A4 or CYP3A7 or CYP2C19 or CYP2S1 or CYP4F11 or CYP4Z1 or CYP4F12 or CYP4X1 or CYP4F8 or CYP2B6 or CYP2F1 or CYP2A13 or CYP2A7 or CYP2A6

57. MAR01015, EC 1.13.11.34
   15(S)-HPETE + O2 → 5,6-epoxytetraene + H2O2  (cytosol)
   Genes: ALOX5
   Evidence: PMID 9870464, 11323741 Closed in the default model.

58. MAR01020, EC 3.3.2.9, 3.3.2.10
   5,6-epoxytetraene + H2O ⇌ lipoxin B4  (cytosol)
   Genes: EPHX2 or EPHX1
   Evidence: PMID 11323741, 9870464

59. MAR01025, EC 3.3.2.9, 3.3.2.10
   5,6-epoxytetraene + H2O → lipoxin A4  (cytosol)
   Genes: EPHX2 or EPHX1
   Evidence: PMID 9870464, 11323741 Closed in the default model.

60. MAR00985, EC 1.13.11.33
   arachidonate + O2 → 15(S)-HPETE  (nucleus)
   Genes: ALOX15 or ALOX15B Closed in the default model.

61. MAR01016, EC 1.13.11.34
   15(S)-HPETE + O2 → 5,6-epoxytetraene + H2O2  (nucleus)
   Genes: ALOX5
   Evidence: PMID 9870464, 11323741 Closed in the default model.

62. MAR01021, EC 3.3.2.9, 3.3.2.10
   5,6-epoxytetraene + H2O → lipoxin B4  (nucleus)
   Genes: EPHX2 or EPHX1
   Evidence: PMID 11323741, 9870464 Closed in the default model.

63. MAR01026, EC 3.3.2.9, 3.3.2.10
   5,6-epoxytetraene + H2O ⇌ lipoxin A4  (nucleus)
   Genes: EPHX2 or EPHX1
   Evidence: PMID 9870464, 11323741

64. MAR00986, EC 1.13.11.33
   arachidonate + O2 → 15(S)-HPETE  (endoplasmic reticulum)
   Genes: ALOX15 or ALOX15B

65. MAR01017, EC 1.13.11.34
   15(S)-HPETE + O2 → 5,6-epoxytetraene + H2O2  (endoplasmic reticulum)
   Genes: ALOX5
   Evidence: PMID 9870464, 11323741

66. MAR01022, EC 3.3.2.9, 3.3.2.10
   5,6-epoxytetraene + H2O ⇌ lipoxin B4  (endoplasmic reticulum)
   Genes: EPHX2 or EPHX1
   Evidence: PMID 11323741, 9870464

67. MAR01027, EC 3.3.2.9, 3.3.2.10
   5,6-epoxytetraene + H2O ⇌ lipoxin A4  (endoplasmic reticulum)
   Genes: EPHX2 or EPHX1
   Evidence: PMID 9870464, 11323741

68. MAR00994, EC 1.14.14.1
   11,14,15-THETA ⇌ 11h-14,15-EETA + H2O  (cytosol)
   Genes: CYP3A43 or CYP2D6 or CYP3A5 or CYP2C18 or CYP2E1 or CYP2J2 or CYP19A1 or CYP1B1 or CYP2C9 or CYP2C8 or CYP1A1 or CYP1A2 or CYP4B1 or CYP2U1 or CYP3A4 or CYP3A7 or CYP2C19 or CYP2S1 or CYP4F11 or CYP4Z1 or CYP4F12 or CYP4X1 or CYP4F8 or CYP2B6 or CYP2F1 or CYP2A13 or CYP2A7 or CYP2A6

69. MAR00995, EC 1.14.99.1
   arachidonate + H+ + NADPH + O2 → 15(R)-HETE + H2O + NADP+  (cytosol)
   Genes: PTGS2 or PTGS1

70. MAR00998, EC 1.13.11.34
   15(R)-HETE + O2 → (5S,6S)-epoxy-(15R)-hydroxy-ETE + H2O  (cytosol)
   Genes: ALOX5
   Evidence: PMID 11323741, 11323741, 9870464

71. MAR01002, EC 3.3.2.9, 3.3.2.10
   (5S,6S)-epoxy-(15R)-hydroxy-ETE + H2O ⇌ 15-epi-lipoxin A4  (cytosol)
   Genes: EPHX2 or EPHX1
   Evidence: PMID 11323741, 9870464, 11323741

72. MAR01006, EC 3.3.2.9, 3.3.2.10
   (5S,6S)-epoxy-(15R)-hydroxy-ETE + H2O ⇌ 15-epi-lipoxin B4  (cytosol)
   Genes: EPHX2 or EPHX1
   Evidence: PMID 11323741, 11323741, 9870464

73. MAR00997, EC 1.14.99.1
   arachidonate + H+ + NADPH + O2 → 15(R)-HETE + H2O + NADP+  (endoplasmic reticulum)
   Genes: PTGS2 or PTGS1

74. MAR01000, EC 1.13.11.34
   15(R)-HETE + O2 → (5S,6S)-epoxy-(15R)-hydroxy-ETE + H2O  (endoplasmic reticulum)
   Genes: ALOX5
   Evidence: PMID 11323741, 11323741, 9870464

75. MAR01004, EC 3.3.2.9, 3.3.2.10
   (5S,6S)-epoxy-(15R)-hydroxy-ETE + H2O ⇌ 15-epi-lipoxin A4  (endoplasmic reticulum)
   Genes: EPHX2 or EPHX1
   Evidence: PMID 11323741, 9870464, 11323741

76. MAR01008, EC 3.3.2.9, 3.3.2.10
   (5S,6S)-epoxy-(15R)-hydroxy-ETE + H2O ⇌ 15-epi-lipoxin B4  (endoplasmic reticulum)
   Genes: EPHX2 or EPHX1
   Evidence: PMID 11323741, 11323741, 9870464

77. MAR01010, EC 1.13.11.31
   14,15-DiHETE → 15(S)-HPETE  (cytosol)
   Genes: ALOX12
   Evidence: PMID 10224163 Closed in the default model.

78. MAR01011, EC 1.13.11.31
   14,15-DiHETE → 15(S)-HPETE  (nucleus)
   Genes: ALOX12
   Evidence: PMID 10224163 Closed in the default model.

79. MAR01013, EC 1.13.11.34
   14,15-DiHETE + 2 H+ + O2 → H2O + lipoxin B4  (cytosol)
   Genes: ALOX5
   Evidence: PMID 9870464, 11323741

80. MAR01014, EC 1.13.11.34
   14,15-DiHETE + 2 H+ + O2 → H2O + lipoxin B4  (nucleus)
   Genes: ALOX5
   Evidence: PMID 9870464, 11323741 Closed in the default model.

81. MAR01029, EC 1.13.11.31
   arachidonate + O2 → 12(S)-HPETE  (cytosol)
   Genes: ALOX12 Closed in the default model.

82. MAR01037, EC 1.13.11.31
   12(S)-HPETE + 2 GSH → 12(S)-HETE + GSSG + H2O  (cytosol)
   Genes: ALOX12

83. MAR01040
   12(S)-HETE + NADP+ → 12-oxoETE + H+ + NADPH  (cytosol)

84. MAR01071, EC 1.14.13.30
   12(S)-HETE + H+ + NADPH + O2 → 12,20-diHETE + H2O + NADP+  (cytosol)
   Genes: CYP4F11 or CYP4F22 or CYP4F2 or CYP4F8 or CYP4F3
   Evidence: PMID 3040745

85. MAR01073, EC 1.13.11.31
   12(S)-HETE + 2 H+ + O2 → 11,12-dihydroxy-(5E,7E,9E,14Z)-eicosatetraenoate + H2O  (cytosol)
   Genes: ALOX12

86. MAR01074, EC 1.3.1.-
   12(S)-HETE + H+ + NADH ⇌ 12-hetre + NAD+  (cytosol)
   Genes: PTGR1 or HSD17B12 or TECRL

87. MAR01075, EC 1.13.11.34
   12(S)-HETE + 2 H+ + O2 → H2O + leukotriene B4  (cytosol)
   Genes: ALOX5
   Evidence: PMID 9837935, 2377602, 10224163 Closed in the default model.

88. MAR01041, EC 5.4.4.-
   12(S)-HPETE ⇌ hepoxilin B3  (cytosol)

89. MAR01042
   H2O + hepoxilin B3 ⇌ trioxilin B3  (cytosol)

90. MAR01043, EC 1.11.1.9
   12(S)-HPETE ⇌ hepoxilin A3  (cytosol)
   Genes: GPX7 or PRDX6 or GPX8 or GPX4 or GPX2 or GPX6 or GPX3 or GPX5 or GPX1
   Evidence: PMID 9837935, 3942774, 2377602, 10224163

91. MAR01050, EC 2.5.1.18
   GSH + hepoxilin A3 ⇌ hepoxilin A3-c  (cytosol)
   Genes: MGST1 or GSTO2 or GSTP1 or MGST2 or GSTT2 or GSTZ1 or GSTT2B or GSTM1 or GSTM5 or GSTM3 or MGST3 or PTGES or GSTO1 or HPGDS or GSTM4 or GSTA4 or GSTA3 or GSTA5 or GSTK1 or GSTM2 or GSTA1 or GSTA2
   Evidence: PMID 9755286

92. MAR01055, EC 3.3.2.9, 3.3.2.10
   H2O + hepoxilin A3 ⇌ trioxilin A3  (cytosol)
   Genes: EPHX2 or EPHX1
   Evidence: PMID 3942774

93. MAR01059, EC 1.14.13.30
   H+ + hepoxilin A3 + NADPH + O2 → 20-OH-hepoxilin A3 + H2O + NADP+  (cytosol)
   Genes: CYP4F11 or CYP4F22 or CYP4F2 or CYP4F8 or CYP4F3
   Evidence: PMID 9837935, 2377602, 10224163

94. MAR01030, EC 1.13.11.31
   arachidonate + O2 → 12(S)-HPETE  (extracellular)
   Genes: ALOX12 Closed in the default model.

95. MAR01045, EC 1.11.1.9
   12(S)-HPETE ⇌ hepoxilin A3  (extracellular)
   Genes: GPX7 or PRDX6 or GPX8 or GPX4 or GPX2 or GPX6 or GPX3 or GPX5 or GPX1
   Evidence: PMID 9837935, 3942774, 2377602, 10224163

96. MAR01033, EC 1.13.11.31
   arachidonate + O2 → 12(S)-HPETE  (endoplasmic reticulum)
   Genes: ALOX12

97. MAR01039, EC 1.13.11.31
   12(S)-HPETE + 2 GSH → 12(S)-HETE + GSSG + H2O  (endoplasmic reticulum)
   Genes: ALOX12

98. MAR01072, EC 1.14.13.30
   12(S)-HETE + H+ + NADPH + O2 → 12,20-diHETE + H2O + NADP+  (endoplasmic reticulum)
   Genes: CYP4F11 or CYP4F22 or CYP4F2 or CYP4F8 or CYP4F3
   Evidence: PMID 3040745

99. MAR01077, EC 1.13.11.34
   12(S)-HETE + 2 H+ + O2 → H2O + leukotriene B4  (endoplasmic reticulum)
   Genes: ALOX5
   Evidence: PMID 9837935, 2377602, 10224163 Closed in the default model.

100. MAR01049, EC 1.11.1.9
   12(S)-HPETE ⇌ hepoxilin A3  (endoplasmic reticulum)
   Genes: GPX7 or PRDX6 or GPX8 or GPX4 or GPX2 or GPX6 or GPX3 or GPX5 or GPX1
   Evidence: PMID 9837935, 3942774, 2377602, 10224163

101. MAR01057, EC 3.3.2.9, 3.3.2.10
   H2O + hepoxilin A3 ⇌ trioxilin A3  (endoplasmic reticulum)
   Genes: EPHX2 or EPHX1
   Evidence: PMID 3942774

102. MAR01061, EC 1.14.13.30
   H+ + hepoxilin A3 + NADPH + O2 → 20-OH-hepoxilin A3 + H2O + NADP+  (endoplasmic reticulum)
   Genes: CYP4F11 or CYP4F22 or CYP4F2 or CYP4F8 or CYP4F3
   Evidence: PMID 9837935, 2377602, 10224163

103. MAR01062, EC 1.13.11.31
   arachidonate + O2 → 8(S)-HPETE  (cytosol)
   Genes: ALOX12

104. MAR01063, EC 1.13.11.31
   8(S)-HPETE + 2 GSH → 8(S)-HETE + GSSG + H2O  (cytosol)
   Genes: ALOX12

105. MAR01064, EC 1.13.11.31
   arachidonate + O2 → (11R)-HPETE  (cytosol)
   Genes: ALOX12

106. MAR03015, EC 3.1.2.2, 3.1.2.22
   arachidonyl-CoA + H2O → arachidonate + CoA + H+  (peroxisome)
   Genes: ACOT7 or ACOT2 or PPT1 or BAAT or ACOT4 or ACOT1 or ACOT6 or PPT2 or EGFL8
   Evidence: PMID 10092594, 6151837 Closed in the default model.

107. MAR00987, EC 1.13.11.33
   arachidonate + O2 → 15(S)-HPETE  (peroxisome)
   Genes: ALOX15 or ALOX15B

108. MAR01018, EC 1.13.11.34
   15(S)-HPETE + O2 → 5,6-epoxytetraene + H2O2  (peroxisome)
   Genes: ALOX5
   Evidence: PMID 9870464, 11323741

109. MAR01023, EC 3.3.2.9, 3.3.2.10
   5,6-epoxytetraene + H2O ⇌ lipoxin B4  (peroxisome)
   Genes: EPHX2 or EPHX1
   Evidence: PMID 11323741, 9870464

110. MAR01028, EC 3.3.2.9, 3.3.2.10
   5,6-epoxytetraene + H2O ⇌ lipoxin A4  (peroxisome)
   Genes: EPHX2 or EPHX1
   Evidence: PMID 9870464, 11323741

111. MAR00996, EC 1.14.99.1
   arachidonate + H+ + NADPH + O2 → 15(R)-HETE + H2O + NADP+  (peroxisome)
   Genes: PTGS2 or PTGS1

112. MAR00999, EC 1.13.11.34
   15(R)-HETE + O2 → (5S,6S)-epoxy-(15R)-hydroxy-ETE + H2O  (peroxisome)
   Genes: ALOX5
   Evidence: PMID 11323741, 11323741, 9870464

113. MAR01003, EC 3.3.2.9, 3.3.2.10
   (5S,6S)-epoxy-(15R)-hydroxy-ETE + H2O ⇌ 15-epi-lipoxin A4  (peroxisome)
   Genes: EPHX2 or EPHX1
   Evidence: PMID 11323741, 9870464, 11323741

114. MAR01007, EC 3.3.2.9, 3.3.2.10
   (5S,6S)-epoxy-(15R)-hydroxy-ETE + H2O ⇌ 15-epi-lipoxin B4  (peroxisome)
   Genes: EPHX2 or EPHX1
   Evidence: PMID 11323741, 11323741, 9870464

115. MAR01034, EC 1.13.11.31
   arachidonate + O2 → 12(S)-HPETE  (peroxisome)
   Genes: ALOX12

116. MAR01048, EC 1.11.1.9
   12(S)-HPETE ⇌ hepoxilin A3  (peroxisome)
   Genes: GPX7 or PRDX6 or GPX8 or GPX4 or GPX2 or GPX6 or GPX3 or GPX5 or GPX1
   Evidence: PMID 9837935, 3942774, 2377602, 10224163

117. MAR01054, EC 2.5.1.18
   GSH + hepoxilin A3 ⇌ hepoxilin A3-c  (peroxisome)
   Genes: MGST1 or GSTO2 or GSTP1 or MGST2 or GSTT2 or GSTZ1 or GSTT2B or GSTM1 or GSTM5 or GSTM3 or MGST3 or PTGES or GSTO1 or HPGDS or GSTM4 or GSTA4 or GSTA3 or GSTA5 or GSTK1 or GSTM2 or GSTA1 or GSTA2
   Evidence: PMID 9755286

118. MAR01058, EC 3.3.2.9, 3.3.2.10
   H2O + hepoxilin A3 ⇌ trioxilin A3  (peroxisome)
   Genes: EPHX2 or EPHX1
   Evidence: PMID 3942774

Genes: CYP3A43, CYP2D6, CYP3A5, CYP2C18, CYP2E1, CYP2J2, CYP19A1, CYP1B1, CYP2C9, CYP2C8, CYP1A1, CYP1A2, CYP4B1, CYP2U1, CYP3A4, CYP3A7, CYP2C19, CYP2S1, CYP4F11, CYP4Z1, CYP4F12, CYP4X1, CYP4F8, CYP2B6, CYP2F1, CYP2A13, CYP2A7, CYP2A6, CYP3A7-CYP3A51P, CYP4A22, CYP4A11, EPHX2, EPHX1, ALOX5, GPX7, PRDX6, GPX8, GPX4, GPX2, GPX6, GPX3, GPX5, GPX1, ALOX12, CYP4F22, CYP4F2, CYP4F3, DHRS4, CBR1, CBR3, ALOX15, ALOX15B, PTGS2, PTGS1, MGST1, GSTO2, GSTP1, MGST2, GSTT2, GSTZ1, GSTT2B, GSTM1, GSTM5, GSTM3, MGST3, PTGES, GSTO1, HPGDS, GSTM4, GSTA4, GSTA3, GSTA5, GSTK1, GSTM2, GSTA1, GSTA2, ACAA1, HSD17B10, HADHA, ACOX3, ACOT7, ACOT8, ACOT2, ECHS1, SLC27A1, HSD17B4, BAAT, HADHB, HADH, SLC27A2, SLC27A3, AASDH, ACOX1, ACSF2, SLC27A4, ACAA2, ACSF3, ACOT4, ACOT1, AMACR, PTGR1, HSD17B12, TECRL, PPT1, ACOT6, PPT2, EGFL8